One subsystem of blankName (saracardoso/Metabolic_Models), a genome-scale metabolic model of Homo sapiens: 15 reactions and 45 genes.

1. MAR04658, EC 2.1.2.5
   5-formiminotetrahydrofolate + glutamate -> H+ + N-formimino-L-glutamate + THF  (cytosol)
   Genes: FTCD
   Evidence: PMID 10773664, 13672973, 14697341, 15272307, 7050870, 9677387 Closed in the default model.

2. Formation of homocarnosine, EC 6.3.2.11
   4-aminobutyrate + ATP + histidine -> AMP + H+ + homocarnosine + PPi  (cytosol)
   Genes: CARNS1
   Evidence: PMID 448355, 487087

3. Hydrolysis of homocarnosine, EC 3.4.13.18, 3.4.13.20
   H2O + homocarnosine -> 4-aminobutyrate + histidine  (cytosol)
   Genes: CNDP2 or CNDP1
   Evidence: PMID 2334521, 4026801

4. MAR04428, EC 4.1.1.22, 4.1.1.28
   H+ + histidine -> CO2 + histamine  (cytosol)
   Genes: DDC or HDC
   Evidence: PMID 11513473, 6778871 Closed in the default model.

5. MAR04429, EC 2.1.1.8
   histamine + SAM -> H+ + N-methylhistamine + SAH  (cytosol)
   Genes: HNMT

6. MAR04430, EC 1.4.3.4
   H2O + N-methylhistamine + O2 -> H+ + H2O2 + methylimidazole-acetaldehyde + NH3  (cytosol)
   Genes: AOC1 or MAOB or AOC3 or AOC2 or MAOA

7. MAR04431, EC 1.2.1.5
   H2O + methylimidazole-acetaldehyde + NAD+ -> 2 H+ + methylimidazoleacetic acid + NADH  (cytosol)
   Genes: ALDH3B1 or ALDH3A1 or ALDH3B2 or ALDH1A3

8. MAR08783, EC 1.4.3.6, 1.4.3.21, 1.4.3.22
   H2O + histamine + O2 -> H+ + H2O2 + imidazole-4-acetaldehyde + NH3  (cytosol)
   Genes: AOC1 or AOC3 or AOC2

9. MAR08784, EC 1.2.1.3
   H2O + imidazole-4-acetaldehyde + NAD+ -> 2 H+ + imidazole-4-acetate + NADH  (cytosol)
   Genes: ALDH3A2 or ALDH2 or ALDH1B1 or ALDH9A1 or ALDH7A1

10. MAR04437, EC 4.3.1.3
   histidine -> H+ + NH3 + urocanate  (cytosol)
   Genes: HAL
   Evidence: PMID 9432011

11. MAR04712, EC 4.2.1.49
   H2O + urocanate -> 4-imidazolone-5-propanoate  (cytosol)
   Genes: UROC1
   Evidence: PMID 14702039 Closed in the default model.

12. MAR04660, EC 3.5.2.7
   4-imidazolone-5-propanoate + H2O -> H+ + N-formimino-L-glutamate  (cytosol)
   Genes: AMDHD1
   Evidence: PMID 13739526, 13914653 Closed in the default model.

13. Formation of Methyl-Histidine, EC 2.1.1.-
   histidine + SAM <-> H+ + SAH + 3-Methylhistidine  (cytosol)
   Evidence: PMID 21962087

14. MAR05338, EC 2.3.1.199
   acetyl-CoA + S-[2-carboxy-1-(1H-imidazol-4-yl)ethyl]-L-cysteine -> CoA + H+ + N-acetyl-S-[2-carboxy-1-(1H-imidazol-4-yl)ethyl]-L-cysteine  (cytosol)
   Genes: ELOVL5 or ELOVL1 or ELOVL4 or ELOVL3 or ELOVL7 or ELOVL6 or ELOVL2
   Evidence: PMID 8898873, 11669511 Closed in the default model.

15. MAR05339, EC 3.5.1.-
   H2O + N-acetyl-S-[2-carboxy-1-(1H-imidazol-4-yl)ethyl]-L-cysteine -> acetate + S-[2-carboxy-1-(1H-imidazol-4-yl)ethyl]-L-cysteine  (cytosol)
   Genes: SIRT2 or SIRT6 or ACER3 or SIRT1 or SIRT5 or OARD1 or ACY3 or MACROD1 or NAAA or SIRT3 or NTAQ1 or NTAN1 or MACROD2 or SIRT7
   Evidence: PMID 11669511, 8898873 Closed in the default model.

Genes: CARNS1, CNDP2, CNDP1, DDC, HDC, HNMT, AOC1, MAOB, AOC3, AOC2, MAOA, ALDH3B1, ALDH3A1, ALDH3B2, ALDH1A3, HAL, FTCD, AMDHD1, UROC1, ELOVL5, ELOVL1, ELOVL4, ELOVL3, ELOVL7, ELOVL6, ELOVL2, SIRT2, SIRT6, ACER3, SIRT1, SIRT5, OARD1, ACY3, MACROD1, NAAA, SIRT3, NTAQ1, NTAN1, MACROD2, SIRT7, ALDH3A2, ALDH2, ALDH1B1, ALDH9A1, ALDH7A1

Subsystem: Histidine metabolism